One subsystem of Shewanella_baltica_S32_bc27__testmultiplegenomes_RAST_fbamodel_SEED_model (TheMEMOLab/SalmonMicrobialGenomeAtlas_SMGA), a genome-scale metabolic model of Shewanella baltica: 4 reactions and 7 genes.
The model file names no subsystems; reactions are grouped by the subsystem or pathway that their identifiers have in BiGG, VMH, KEGG or MetaCyc, so a group may be only a fragment of its pathway.

reaction | equation | compartment | EC | gene rule | PMID
glycerol NAD plus 2 oxidoreductase | NAD + Glycerol ⇌ NADH + H+ + Glycerone | cytosol_0 | 1.1.1.6 | Shewanella_baltica_S32_bc27__testmultiplegenomes.RAST.CDS.979 | -
ATP:glycerol 3-phosphotransferase | ATP + Glycerol → ADP + H+ + Glycerol-3-phosphate | cytosol_0 | 2.7.1.30 | Shewanella_baltica_S32_bc27__testmultiplegenomes.RAST.CDS.416 | -
Glycerol:NAD+ oxidoreductase | NAD + Glycerol ⇌ NADH + H+ + D-Glyceraldehyde | cytosol_0 | 1.1.1.-, 1.1.1.1, 1.1.1.21 | Shewanella_baltica_S32_bc27__testmultiplegenomes.RAST.CDS.3254 or Shewanella_baltica_S32_bc27__testmultiplegenomes.RAST.CDS.2464 or Shewanella_baltica_S32_bc27__testmultiplegenomes.RAST.CDS.1956 | -
D-Glyceraldehyde:NAD+ oxidoreductase | H2O + NAD + D-Glyceraldehyde → NADH + 2 H+ + Glycerate | cytosol_0 | 1.2.1.3 | Shewanella_baltica_S32_bc27__testmultiplegenomes.RAST.CDS.265 or Shewanella_baltica_S32_bc27__testmultiplegenomes.RAST.CDS.1001 | -

Genes: Shewanella_baltica_S32_bc27__testmultiplegenomes.RAST.CDS.979, Shewanella_baltica_S32_bc27__testmultiplegenomes.RAST.CDS.416, Shewanella_baltica_S32_bc27__testmultiplegenomes.RAST.CDS.3254, Shewanella_baltica_S32_bc27__testmultiplegenomes.RAST.CDS.2464, Shewanella_baltica_S32_bc27__testmultiplegenomes.RAST.CDS.1956, Shewanella_baltica_S32_bc27__testmultiplegenomes.RAST.CDS.265, Shewanella_baltica_S32_bc27__testmultiplegenomes.RAST.CDS.1001

Subsystem: Glycerolipid metabolism